Pentose phosphate pathway in Escherichia coli KTE157
Subsystem of AGORA2 Escherichia coli KTE157, a genome-scale metabolic model of Escherichia coli KTE157, version 2.01. It holds 31 reactions and 52 genes.

1. 5-dehydro-D-gluconate reductase, EC 1.1.1.69
   5-Dehydro-D-gluconate + proton + Nicotinamide adenine dinucleotide phosphate - reduced <-> D-gluconate + Nicotinamide adenine dinucleotide phosphate  (cytosol)
   Genes: WKC_RS02310 or WP_000998695.1

2. gluconokinase, EC 2.7.1.12
   ATP + D-gluconate -> 6-Phospho-D-gluconate + ADP + proton  (cytosol)
   Genes: (WP_000108328.1 or WKC_RS02300 or WKC_RS06920) or (WKC_RS06920 or WP_000108328.1 or WKC_RS02300)

3. 6-phosphogluconate dehydratase, EC 4.2.1.12
   6-Phospho-D-gluconate -> 2-Dehydro-3-deoxy-D-gluconate 6-phosphate + Water  (cytosol)
   Genes: 1169394.3.1859_2.peg

4. 2-dehydro-3-deoxy-phosphogluconate aldolase, EC 4.1.2.14
   2-Dehydro-3-deoxy-D-gluconate 6-phosphate -> Glyceraldehyde 3-phosphate + Pyruvate  (cytosol)

5. 2-Deoxy-D-ribose-5-phosphate acetaldehyde-lyase, EC 4.1.2.4
   2-deoxy-D-ribose 5-phosphate(2-) <-> Acetaldehyde + Glyceraldehyde 3-phosphate  (cytosol)
   Genes: WKC_RS01605

6. Transaldolase, EC 2.2.1.2
   Glyceraldehyde 3-phosphate + Sedoheptulose 7-phosphate <-> D-Erythrose 4-phosphate + D-Fructose 6-phosphate  (cytosol)
   Genes: 1169394.3.2517_41.peg or 1169394.3.4179_41.peg or 1169394.3.4729_41.peg

7. Sedoheptulose 1,7-bisphosphate D-glyceraldehyde-3-phosphate-lyase, EC 4.1.2.13
   Sedoheptulose 1,7-bisphosphate <-> Dihydroxyacetone phosphate + D-Erythrose 4-phosphate  (cytosol)
   Genes: WKC_RS09845 or WKC_RS13650 or WP_000440772.1

8. Transketolase, EC 2.2.1.1
   D-Erythrose 4-phosphate + D-xylulose 5-phosphate(2-) <-> D-Fructose 6-phosphate + Glyceraldehyde 3-phosphate  (cytosol)
   Genes: 1169394.3.2518_42.peg or 1169394.3.2985_42.peg or 1169394.3.3997_42.peg or 1169394.3.604_44.peg or 1169394.3.605_43.peg

9. D-xylulose-5-phosphate:thiamin diphosphate glycolaldehydetransferase
   proton + Thiamine diphosphate + D-xylulose 5-phosphate(2-) <-> alpha,beta-Dihydroxyethyl-ThDP + Glyceraldehyde 3-phosphate  (cytosol)
   Genes: WP_001538379.1

10. Transketolase, EC 2.2.1.1
   alpha-D-Ribose 5-phosphate + D-xylulose 5-phosphate(2-) <-> Glyceraldehyde 3-phosphate + Sedoheptulose 7-phosphate  (cytosol)
   Genes: 1169394.3.2518_42.peg or 1169394.3.2985_42.peg or 1169394.3.3997_42.peg or 1169394.3.604_44.peg or 1169394.3.605_43.peg

11. ATPSedoheptulose 7-phosphate 1-phosphotransferase, EC 2.7.1.11
   ATP + Sedoheptulose 7-phosphate -> ADP + proton + Sedoheptulose 1,7-bisphosphate  (cytosol)
   Genes: WKC_RS04225

12. Phosphogluconate Dehydrogenase, EC 1.1.1.351, 1.1.1.44
   6-Phospho-D-gluconate + Nicotinamide adenine dinucleotide phosphate -> Carbon dioxide + Nicotinamide adenine dinucleotide phosphate - reduced + D-ribulose 5-phosphate(2-)  (cytosol)
   Genes: 1169394.3.2113_18.peg

13. Ribulose 5-Phosphate 3-Epimerase, EC 5.1.3.1
   D-ribulose 5-phosphate(2-) <-> D-xylulose 5-phosphate(2-)  (cytosol)
   Genes: (WKC_RS14225 or WP_000816280.1 or WP_001773986.1 or WKC_RS07220) or (WP_001557076.1 or WKC_RS13910)

14. Ribose-5-Phosphate Isomerase, EC 5.3.1.6
   alpha-D-Ribose 5-phosphate <-> D-ribulose 5-phosphate(2-)  (cytosol)
   Genes: 1169394.3.2061_40.peg

15. Deoxyribokinase, EC 2.7.1.15
   ATP + 2-deoxy-D-ribose -> 2-deoxy-D-ribose 5-phosphate(2-) + ADP + proton  (cytosol)
   Genes: WP_001361791.1 or WP_000621622.1 or WKC_RS05320

16. 2-Deoxy-D-Ribose 1-Phosphate 1, 5-Phosphomutase Ec:5.4.2.7
   2-Deoxy-D-ribose 1-phosphate <-> 2-deoxy-D-ribose 5-phosphate(2-)  (cytosol)
   Genes: (WP_000816460.1 or WKC_RS01595 or WP_001539925.1) or WKC_RS02900

17. glucose 6-phosphate dehydrogenase
   D-Glucose 6-phosphate + Nicotinamide adenine dinucleotide phosphate -> 6-phospho-D-glucono-1,5-lactone + proton + Nicotinamide adenine dinucleotide phosphate - reduced  (cytosol)
   Genes: WKC_RS15145 or WP_000301727.1

18. 6-Phosphogluconolactonase, EC 3.1.1.31
   6-phospho-D-glucono-1,5-lactone + Water -> 6-Phospho-D-gluconate + proton  (cytosol)
   Genes: 1169394.3.770_32.peg

19. Glucose dehydrogenase (ubiquinone-8 as acceptor), periplasmatic
   D-glucose [periplasm] + Water [periplasm] + Ubiquinone-8 [cytosol] -> D-gluconate [periplasm] + proton [periplasm] + Ubiquinol-8 [cytosol]

20. D-glucose:ubiquinone oxidoreductase
   D-glucose + Ubiquinone-8 -> Gluconolactone + Ubiquinol-8  (cytosol)
   Genes: WP_001556761.1

21. beta-D-Glucose:quinone 1-oxoreductase (menaquinone)
   beta D-glucose + Menaquinone 8 <-> Gluconolactone + Menaquinol 8  (cytosol)
   Genes: 1169394.3.35_17.peg

22. beta-D-Glucose:quinone 1-oxoreductase (ubiquinone), irreversible
   beta D-glucose + Ubiquinone-8 -> Gluconolactone + Ubiquinol-8  (cytosol)
   Genes: 1169394.3.35_17.peg

23. ATP:Sedoheptulose 1-Phosphotransferase, EC 2.7.1.3
   Sedoheptulose + ATP <-> Sedoheptulose 1-phosphate + ADP + proton  (cytosol)
   Genes: WKC_RS03910

24. L-idonate 5-dehydrogenase, EC 1.1.1.264
   5-Dehydro-D-gluconate + proton + Nicotinamide adenine dinucleotide - reduced <-> L-Idonate + Nicotinamide adenine dinucleotide  (cytosol)
   Genes: (WKC_RS02305 or WP_001197423.1) or (WP_001197423.1 or WKC_RS02305)

25. L-indonate 5-dehydrogenase (NADP), EC 1.1.1.264
   5-Dehydro-D-gluconate + proton + Nicotinamide adenine dinucleotide phosphate - reduced -> L-Idonate + Nicotinamide adenine dinucleotide phosphate  (cytosol)
   Genes: (WKC_RS02305 or WP_001197423.1) or (WKC_RS02305 or WP_001197423.1)

26. Phosphopentomutase, EC 5.4.2.-, 5.4.2.2, 5.4.2.7
   alpha-D-Ribose 1-phosphate <-> alpha-D-Ribose 5-phosphate  (cytosol)
   Genes: (WP_001539925.1 or WKC_RS01595 or WP_000816460.1) or (WP_000775772.1 or WKC_RS17565) or WKC_RS02900

27. Phosphoribosylpyrophosphate Synthetase, EC 2.7.6.1
   ATP + alpha-D-Ribose 5-phosphate <-> AMP + proton + 5-Phospho-alpha-D-ribose 1-diphosphate  (cytosol)
   Genes: WKC_RS18110 or WP_001298109.1

28. Ribokinase, EC 2.7.1.15
   ATP + D-ribose -> ADP + proton + alpha-D-Ribose 5-phosphate  (cytosol)
   Genes: WP_000621622.1 or WKC_RS05320 or WP_001361791.1

29. D-Ribulokinase, EC 2.7.1.47
   ATP + D-ribulose -> ADP + proton + D-ribulose 5-phosphate(2-)  (cytosol)
   Genes: (WP_001540672.1 or WKC_RS01195) or (WKC_RS13615 or WP_001538958.1)

30. L-ribulokinase (L-ribulose), EC 2.7.1.16
   ATP + L-Ribulose -> ADP + proton + L-Ribulose 5-phosphate  (cytosol)
   Genes: WKC_RS01195 or WP_001540672.1

31. Xylulokinase, EC 2.7.1.17
   ATP + D-xylulose -> ADP + proton + D-xylulose 5-phosphate(2-)  (cytosol)
   Genes: WKC_RS06265

Genes: WKC_RS02310, WP_000998695.1, WP_001361791.1, WP_000621622.1, WKC_RS05320, WKC_RS01605, 1169394.3.1859_2.peg, WKC_RS09845, WKC_RS13650, WP_000440772.1, WKC_RS15145, WP_000301727.1, WP_001556761.1, 1169394.3.2113_18.peg, WP_000108328.1, WKC_RS02300, WKC_RS06920, 1169394.3.35_17.peg, WKC_RS03910, WKC_RS02305, WP_001197423.1, WKC_RS04225, 1169394.3.770_32.peg, WP_001539925.1, WKC_RS01595, WP_000816460.1, WP_000775772.1, WKC_RS17565, WKC_RS02900, WKC_RS18110, WP_001298109.1, WP_001540672.1, WKC_RS01195, WKC_RS13615, WP_001538958.1, WKC_RS14225, WP_000816280.1, WP_001773986.1, WKC_RS07220, WP_001557076.1, WKC_RS13910, 1169394.3.2061_40.peg, 1169394.3.2517_41.peg, 1169394.3.4179_41.peg, 1169394.3.4729_41.peg, WP_001538379.1, 1169394.3.2518_42.peg, 1169394.3.2985_42.peg, 1169394.3.3997_42.peg, 1169394.3.604_44.peg, 1169394.3.605_43.peg, WKC_RS06265